One subsystem of P3_B3 (Mvgnu/glyclact), a genome-scale metabolic model of an organism or community that the file does not name: 155 reactions and 118 genes.
The model file names no subsystems; reactions are grouped by the subsystem or pathway that their identifiers have in BiGG, VMH, KEGG or MetaCyc, so a group may be only a fragment of its pathway.

1. 2  hydroxymethyl phenol transport inout via proton symport
   2 Hydroxymethyl phenol [extracellular space] + H+ [extracellular space] <=> 2 Hydroxymethyl phenol [cytosol] + H+ [cytosol]

2. 2 Phosphoglycolate transport inout via proton symport
   2-Phosphoglycolate [extracellular space] + H+ [extracellular space] <=> 2-Phosphoglycolate [cytosol] + H+ [cytosol]

3. MNXR68734
   4-Hydroxy-benzyl alcohol [extracellular space] <=> 4-Hydroxy-benzyl alcohol [cytosol]

4. 4-hydroxy-L-threonine transport
   4-Hydroxy-L-threonine [extracellular space] <=> 4-Hydroxy-L-threonine [periplasm]
   Genes: KONNABIK_00111 or KONNABIK_00768 or KONNABIK_00873 or KONNABIK_03123 or KONNABIK_04238

5. N-Acetyl-D-glucosamine transport via PEP:Pyr PTS
   N-Acetyl-D-glucosamine [extracellular space] + Phosphoenolpyruvate [cytosol] => N-Acetyl-D-glucosamine 6-phosphate [cytosol] + Pyruvate [cytosol]
   Genes: KONNABIK_04158 or (KONNABIK_01415 and KONNABIK_01512) or (KONNABIK_01415 and KONNABIK_01970)

6. Galactose transport via PTS
   D-Galactose [extracellular space] + Phosphoenolpyruvate [cytosol] <=> D-Galactose 6-phosphate [cytosol] + Pyruvate [cytosol]
   Genes: KONNABIK_01415 and KONNABIK_02682

7. Lactose transport via PEP:Pyr PTS
   Lactose [extracellular space] + Phosphoenolpyruvate [cytosol] <=> Lactose-6-phosphate [cytosol] + Pyruvate [cytosol]
   Genes: KONNABIK_02682

8. Dipeptide transport via ABC system ala-gln
   Ala-Gln [extracellular space] + ATP [cytosol] + H2O [cytosol] => ADP [cytosol] + Ala-Gln [cytosol] + H+ [cytosol] + Phosphate [cytosol]
   Genes: KONNABIK_01699

9. Dipeptide transport via ABC system ala-gly
   L-alanylglycine [extracellular space] + ATP [cytosol] + H2O [cytosol] => ADP [cytosol] + L-alanylglycine [cytosol] + H+ [cytosol] + Phosphate [cytosol]
   Genes: KONNABIK_01699

10. Dipeptide transport via ABC system ala-his
   Ala-His [extracellular space] + ATP [cytosol] + H2O [cytosol] => ADP [cytosol] + Ala-His [cytosol] + H+ [cytosol] + Phosphate [cytosol]
   Genes: KONNABIK_01699

11. Dipeptide transport via ABC system ala-leu
   Ala-Leu [extracellular space] + ATP [cytosol] + H2O [cytosol] => ADP [cytosol] + Ala-Leu [cytosol] + H+ [cytosol] + Phosphate [cytosol]
   Genes: KONNABIK_01699

12. Dipeptide transport via ABC system ala-thr
   Ala-L-Thr-L [extracellular space] + ATP [cytosol] + H2O [cytosol] => ADP [cytosol] + Ala-L-Thr-L [cytosol] + H+ [cytosol] + Phosphate [cytosol]
   Genes: KONNABIK_01699

13. L-alanine transport via ABC system
   L-Alanine [extracellular space] + ATP [cytosol] + H2O [cytosol] => ADP [cytosol] + L-Alanine [cytosol] + H+ [cytosol] + Phosphate [cytosol]
   Genes: KONNABIK_00736 or (KONNABIK_00762 and KONNABIK_00763 and KONNABIK_00765)

14. D-Allose transport (transport mechanism unknown - evidence from biolog data)
   D-Allose [extracellular space] <=> D-Allose [cytosol]

15. ARBT6Pt
   Arbutin 6-phosphate [extracellular space] <=> Arbutin 6-phosphate [cytosol]

16. Arbutin transport via PEPPyr PTS
   Arbutin [extracellular space] + Phosphoenolpyruvate [cytosol] => Arbutin 6-phosphate [cytosol] + Pyruvate [cytosol]
   Genes: KONNABIK_01415 or (KONNABIK_01415 and KONNABIK_01566 and KONNABIK_01970)

17. L-arabinose transport via ABC system, EC 3.6.3.17
   L-Arabinose [extracellular space] + ATP [cytosol] + H2O [cytosol] => ADP [cytosol] + L-Arabinose [cytosol] + H+ [cytosol] + Phosphate [cytosol]
   Genes: KONNABIK_00666 and KONNABIK_00667

18. L-arabinose transport via proton symport
   L-Arabinose [extracellular space] + H+ [extracellular space] => L-Arabinose [cytosol] + H+ [cytosol]
   Genes: KONNABIK_02097

19. L-ascorbate transport via PEP:Pyr PTS
   L-Ascorbate [extracellular space] + Phosphoenolpyruvate [cytosol] => L-ascorbate-6-phosphate [cytosol] + Pyruvate [cytosol]
   Genes: KONNABIK_00059 and KONNABIK_00060 and KONNABIK_01415

20. L-aspartate transport via ABC system, EC 3.6.3.21
   L-Aspartate [extracellular space] + ATP [cytosol] + H2O [cytosol] => ADP [cytosol] + L-Aspartate [cytosol] + H+ [cytosol] + Phosphate [cytosol]
   Genes: KONNABIK_00736

21. R R  butanediol transport
   R R 2 3 Butanediol [cytosol] <=> R R 2 3 Butanediol [extracellular space]

22. Benzaldehyde transport
   Benzaldehyde [cytosol] <=> Benzaldehyde [extracellular space]

23. Calcium efflux  via ABC system, EC 3.6.3.8
   ATP [cytosol] + Calcium [cytosol] + H2O [cytosol] => ADP [cytosol] + Calcium [extracellular space] + H+ [cytosol] + Phosphate [cytosol]
   Genes: KONNABIK_01472

24. Choline transport via ABC system
   ATP [cytosol] + Choline [extracellular space] + H2O [cytosol] => ADP [cytosol] + Choline [cytosol] + H+ [cytosol] + Phosphate [cytosol]
   Genes: KONNABIK_00988 or KONNABIK_01530

25. MNXR1163
   ATP [cytosol] + Chsterol c [extracellular space] + H2O [cytosol] => ADP [cytosol] + Chsterol c [cytosol] + H+ [cytosol] + Phosphate [cytosol]

26. Citrate transport via acetate antiport
   Acetate [extracellular space] + Citrate [cytosol] => Acetate [cytosol] + Citrate [extracellular space]
   Genes: KONNABIK_02566

27. Cobalt transport via ABC system
   ATP [cytosol] + Co2+ [extracellular space] + H2O [cytosol] => ADP [cytosol] + Co2+ [cytosol] + H+ [cytosol] + Phosphate [cytosol]
   Genes: KONNABIK_01120

28. Chromate transport out via proton antiport
   Chromate [cytosol] + H+ [extracellular space] => Chromate [extracellular space] + H+ [cytosol]

29. Crotonobetaine transport in via ABC system
   ATP [cytosol] + Crotonobetaine [extracellular space] + H2O [cytosol] => ADP [cytosol] + Crotonobetaine [cytosol] + H+ [cytosol] + Phosphate [cytosol]
   Genes: KONNABIK_00988 or KONNABIK_01530

30. L-cysteine transport via ABC system, EC 3.6.3.21
   ATP [cytosol] + L-Cysteine [extracellular space] + H2O [cytosol] => ADP [cytosol] + L-Cysteine [cytosol] + H+ [cytosol] + Phosphate [cytosol]
   Genes: KONNABIK_00736

31. Major Facilitator(MFS) TCDB:2.A.1.14.6
   Chloride [extracellular space] <=> Chloride [cytosol]
   Genes: KONNABIK_01095

32. Dodecanoate transport via proton symport
   Dodecanoate (n-C12:0) [periplasm] + H+ [periplasm] => Dodecanoate (n-C12:0) [cytosol] + H+ [cytosol]
   Genes: KONNABIK_00017

33. Dipeptide transport via ABC system  ala asp
   Ala L asp L [extracellular space] + ATP [cytosol] + H2O [cytosol] => ADP [cytosol] + Ala L asp L [cytosol] + H+ [cytosol] + Phosphate [cytosol]
   Genes: KONNABIK_01699 or (KONNABIK_01762 and KONNABIK_01763)

34. Dipeptide transport via ABC system  gly glu
   ATP [cytosol] + Gly glu L [extracellular space] + H2O [cytosol] => ADP [cytosol] + Gly glu L [cytosol] + H+ [cytosol] + Phosphate [cytosol]
   Genes: KONNABIK_01699 or (KONNABIK_01762 and KONNABIK_01763)

35. Dipeptide transport via ABC system  met ala
   ATP [cytosol] + H2O [cytosol] + Met L ala L C8H16N2O3S [extracellular space] => ADP [cytosol] + H+ [cytosol] + Met L ala L C8H16N2O3S [cytosol] + Phosphate [cytosol]
   Genes: KONNABIK_01699 or (KONNABIK_01762 and KONNABIK_01763)

36. Dipeptide transport via ABC system  gly asp
   ATP [cytosol] + Gly asp L [extracellular space] + H2O [cytosol] => ADP [cytosol] + Gly asp L [cytosol] + H+ [cytosol] + Phosphate [cytosol]
   Genes: KONNABIK_01699 or (KONNABIK_01762 and KONNABIK_01763)

37. Dipeptide transport via ABC system  gly pro L
   ATP [cytosol] + Gly pro L C7H12N2O3 [extracellular space] + H2O [cytosol] => ADP [cytosol] + Gly pro L C7H12N2O3 [cytosol] + H+ [cytosol] + Phosphate [cytosol]
   Genes: KONNABIK_01699 or (KONNABIK_01762 and KONNABIK_01763)

38. Dipeptide transport via ABC system  cgly
   ATP [cytosol] + Cys Gly [extracellular space] + H2O [cytosol] => ADP [cytosol] + Cys Gly [cytosol] + H+ [cytosol] + Phosphate [cytosol]
   Genes: KONNABIK_01699 or (KONNABIK_01762 and KONNABIK_01763)

39. Dipeptide transport via ABC system  ala glu
   Ala L glu L [extracellular space] + ATP [cytosol] + H2O [cytosol] => ADP [cytosol] + Ala L glu L [cytosol] + H+ [cytosol] + Phosphate [cytosol]
   Genes: KONNABIK_01699 or (KONNABIK_01762 and KONNABIK_01763)

40. Dipeptide transport via ABC system  gly asn
   ATP [cytosol] + Gly asn L [extracellular space] + H2O [cytosol] => ADP [cytosol] + Gly asn L [cytosol] + H+ [cytosol] + Phosphate [cytosol]
   Genes: KONNABIK_01699 or (KONNABIK_01762 and KONNABIK_01763)

41. S-methyl-5-thio-D-ribose 1-phosphate transport via diffusion
   5-Methylthio-5-deoxy-D-ribulose 1-phosphate [cytosol] => 5-Methylthio-5-deoxy-D-ribulose 1-phosphate [extracellular space]

42. 1-deoxy-d-xyluose transport
   1-deoxy-D-xylulose [extracellular space] <=> 1-deoxy-D-xylulose [periplasm]
   Genes: KONNABIK_00111 or KONNABIK_00768 or KONNABIK_00873 or KONNABIK_03123 or KONNABIK_04238

43. Ethanesulfonate transport via ABC system
   ATP [cytosol] + Ethanesulfonate [extracellular space] + H2O [cytosol] => ADP [cytosol] + Ethanesulfonate [cytosol] + H+ [cytosol] + Phosphate [cytosol]

44. Iron (II) transport via ABC system
   ATP [cytosol] + Fe2+ [extracellular space] + H2O [cytosol] => ADP [cytosol] + Fe2+ [cytosol] + H+ [cytosol] + Phosphate [cytosol]
   Genes: KONNABIK_01801 or (KONNABIK_02944 and KONNABIK_03273)

45. Iron (III) transport via ABC system, EC 3.6.3.30
   ATP [cytosol] + Iron (Fe3+) [extracellular space] + H2O [cytosol] => ADP [cytosol] + Iron (Fe3+) [cytosol] + H+ [cytosol] + Phosphate [cytosol]
   Genes: KONNABIK_01693 or KONNABIK_01768

46. Ferric iron uptake, plasma membrane
   Iron (Fe3+) [extracellular space] <=> Iron (Fe3+) [cytosol]
   Genes: KONNABIK_02309 or (KONNABIK_02309 and KONNABIK_02310)

47. D-fructose transport via PEP:Pyr PTS
   D-Fructose [extracellular space] + Phosphoenolpyruvate [cytosol] => D-Fructose 1-phosphate [cytosol] + Pyruvate [cytosol]
   Genes: KONNABIK_04158 or (KONNABIK_01415 and KONNABIK_01968) or (KONNABIK_01415 and KONNABIK_01970) or (KONNABIK_04156 and KONNABIK_04157) or (KONNABIK_01415 and KONNABIK_01968 and KONNABIK_01970)

48. L-Fucose transport (transport mechanism unknown - evidence from biolog data)
   L-Fucose [extracellular space] <=> L-Fucose [cytosol]

49. Galactitol transport via PEP:Pyr PTS
   Galactitol [extracellular space] + Phosphoenolpyruvate [cytosol] => Galactitol 1-phosphate [cytosol] + Pyruvate [cytosol]
   Genes: KONNABIK_01415 or KONNABIK_04158

50. D-galacturonate transport via proton symport, reversible
   D-Galacturonate [extracellular space] + H+ [extracellular space] => D-Galacturonate [cytosol] + H+ [cytosol]
   Genes: KONNABIK_01589

51. D-glucosamine transport via PEP:Pyr PTS
   D-Glucosamine [extracellular space] + Phosphoenolpyruvate [cytosol] => D-Glucosamine 6-phosphate [cytosol] + Pyruvate [cytosol]
   Genes: KONNABIK_01415 or (KONNABIK_01415 and KONNABIK_01970)

52. Gamma butyrobetaine transport in via ABC system
   ATP [cytosol] + Gamma-butyrobetaine [extracellular space] + H2O [cytosol] => ADP [cytosol] + Gamma-butyrobetaine [cytosol] + H+ [cytosol] + Phosphate [cytosol]
   Genes: KONNABIK_00988

53. D gluconate transport via proton symport
   D Gluconate [extracellular space] + H+ [extracellular space] => D Gluconate [cytosol] + H+ [cytosol]
   Genes: KONNABIK_02663

54. D-gluconate transport via proton symport, reversible
   D-Gluconate [extracellular space] + H+ [extracellular space] => D-Gluconate [cytosol] + H+ [cytosol]
   Genes: KONNABIK_02663

55. D-glucuronate transport via proton symport, reversible
   D-Glucuronate [extracellular space] + H+ [extracellular space] => D-Glucuronate [cytosol] + H+ [cytosol]
   Genes: KONNABIK_01589

56. D-glucose transport via ABC system, EC 3.6.3.17
   ATP [cytosol] + D-Glucose [extracellular space] + H2O [cytosol] => ADP [cytosol] + D-Glucose [cytosol] + H+ [cytosol] + Phosphate [cytosol]
   Genes: KONNABIK_00666 or (KONNABIK_00666 and KONNABIK_02477) or (KONNABIK_00666 and KONNABIK_00667 and KONNABIK_02477)

57. D-glucose transport via PEP:Pyr PTS
   D-Glucose [extracellular space] + Phosphoenolpyruvate [cytosol] => D-Glucose 6-phosphate [cytosol] + Pyruvate [cytosol]
   Genes: KONNABIK_03996 or KONNABIK_04158 or (KONNABIK_01415 and KONNABIK_01512) or (KONNABIK_01415 and KONNABIK_01512 and KONNABIK_01970) or (KONNABIK_01415 and KONNABIK_01512 and KONNABIK_02407)

58. L-glutamine transport via ABC system, EC 3.6.3.21
   ATP [cytosol] + L-Glutamine [extracellular space] + H2O [cytosol] => ADP [cytosol] + L-Glutamine [cytosol] + H+ [cytosol] + Phosphate [cytosol]
   Genes: KONNABIK_00736 or KONNABIK_02065 or (KONNABIK_02064 and KONNABIK_02065 and KONNABIK_02067)

59. L-glutamate transport via ABC system, EC 3.6.3.21
   ATP [cytosol] + L-Glutamate [extracellular space] + H2O [cytosol] => ADP [cytosol] + L-Glutamate [cytosol] + H+ [cytosol] + Phosphate [cytosol]
   Genes: KONNABIK_00736

60. Na+/glutamate symport
   L-Glutamate [extracellular space] + Sodium [extracellular space] => L-Glutamate [cytosol] + Sodium [cytosol]
   Genes: KONNABIK_00396 or KONNABIK_02132

61. Glycerol 3 phosphate transport in via proton symport
   Glycerol 3-phosphate [extracellular space] + H+ [extracellular space] => Glycerol 3-phosphate [cytosol] + H+ [cytosol]
   Genes: KONNABIK_02674

62. Glycine betaine transport via ABC system
   ATP [cytosol] + Glycine betaine [extracellular space] + H2O [cytosol] => ADP [cytosol] + Glycine betaine [cytosol] + H+ [cytosol] + Phosphate [cytosol]
   Genes: KONNABIK_00988 or KONNABIK_01530

63. Sn-Glycerol 3-phosphate transport via ABC system, EC 3.6.3.20
   ATP [cytosol] + Glycerol 3-phosphate [extracellular space] + H2O [cytosol] => ADP [cytosol] + Glycerol 3-phosphate [cytosol] + H+ [cytosol] + Phosphate [cytosol]
   Genes: KONNABIK_00666 or KONNABIK_00743

64. Glycerol-3-phosphate : phosphate antiporter
   Glycerol 3-phosphate [extracellular space] + Phosphate [cytosol] => Glycerol 3-phosphate [cytosol] + Phosphate [extracellular space]
   Genes: KONNABIK_02674

65. Gly-Cys ABC transporters
   ATP [cytosol] + Gly-Cys [extracellular space] + H2O [cytosol] => ADP [cytosol] + Gly-Cys [cytosol] + Phosphate [cytosol]
   Genes: KONNABIK_01699

66. Dipeptide transport via ABC system gly-gln
   ATP [cytosol] + Gly-Gln [extracellular space] + H2O [cytosol] => ADP [cytosol] + Gly-Gln [cytosol] + H+ [cytosol] + Phosphate [cytosol]
   Genes: KONNABIK_01699

67. Tripeptide transport
   ATP [cytosol] + Glycine-glycine-glutamine tripeptide [extracellular space] + H2O [cytosol] => ADP [cytosol] + Glycine-glycine-glutamine tripeptide [cytosol] + H+ [cytosol] + Phosphate [cytosol]
   Genes: KONNABIK_01699

68. Gly-Leu ABC transporters
   ATP [cytosol] + Gly-Leu [extracellular space] + H2O [cytosol] => ADP [cytosol] + Gly-Leu [cytosol] + Phosphate [cytosol]
   Genes: KONNABIK_01699

69. Dipeptide transport via ABC system gly-met
   ATP [cytosol] + Gly-Met [extracellular space] + H2O [cytosol] => ADP [cytosol] + Gly-Met [cytosol] + H+ [cytosol] + Phosphate [cytosol]
   Genes: KONNABIK_01699

70. Gly-Phe ABC transporters
   ATP [cytosol] + Gly-Phe [extracellular space] + H2O [cytosol] => ADP [cytosol] + Gly-Phe [cytosol] + Phosphate [cytosol]
   Genes: KONNABIK_01699

71. Gly-Try ABC transporters
   ATP [cytosol] + Gly-Tyr [extracellular space] + H2O [cytosol] => ADP [cytosol] + Gly-Tyr [cytosol] + Phosphate [cytosol]
   Genes: KONNABIK_01699

72. Glycine transport via ABC system
   ATP [cytosol] + Glycine [periplasm] + H2O [cytosol] => ADP [cytosol] + Glycine [cytosol] + H+ [cytosol] + Phosphate [cytosol]
   Genes: KONNABIK_02039 and KONNABIK_02040 and KONNABIK_02041 and KONNABIK_02042

73. Glutathione transport
   ATP [cytosol] + Reduced glutathione [extracellular space] + H2O [cytosol] => ADP [cytosol] + Reduced glutathione [cytosol] + H+ [cytosol] + Phosphate [cytosol]
   Genes: KONNABIK_00736 or KONNABIK_00780 or (KONNABIK_00780 and KONNABIK_01764)

74. L-gulonate transport
   L-gulonate [extracellular space] <=> L-gulonate [periplasm]
   Genes: KONNABIK_00111 or KONNABIK_00768 or KONNABIK_00873 or KONNABIK_03123 or KONNABIK_04238

75. H2s transport (diffusion)
   Hydrogen sulfide [cytosol] <=> Hydrogen sulfide [extracellular space]
   Genes: none (spontaneous)

76. Hexadecanoate transport via proton symport
   H+ [periplasm] + Hexadecanoate (n-C16:0) [periplasm] => H+ [cytosol] + Hexadecanoate (n-C16:0) [cytosol]
   Genes: KONNABIK_00019

77. Mercury transport
   Mercury charged 2 [extracellular space] <=> Mercury charged 2 [cytosol]

78. THIA Transport
   3-[(3aS,4S,5R,7aS)-5-hydroxy-7a-methyl-1-oxo-octahydro-1H-indene-4-carboxylate [extracellular space] <=> 3-[(3aS,4S,5R,7aS)-5-hydroxy-7a-methyl-1-oxo-octahydro-1H-indene-4-carboxylate [cytosol]

79. L-histidine transport via ABC system, EC 3.6.3.21
   ATP [cytosol] + H2O [cytosol] + L-Histidine [extracellular space] => ADP [cytosol] + H+ [cytosol] + L-Histidine [cytosol] + Phosphate [cytosol]
   Genes: KONNABIK_00736 or KONNABIK_00871

80. Ydroxyphenylacetate transport in via proton symporter
   4-Hydroxyphenylacetate [extracellular space] + H+ [extracellular space] => 4-Hydroxyphenylacetate [cytosol] + H+ [cytosol]
   Genes: KONNABIK_00515

81. Hydroquinone transport inout via proton symport
   H+ [extracellular space] + Hydroquinone [extracellular space] <=> H+ [cytosol] + Hydroquinone [cytosol]

82. Indoleacetaldehyde transport  extracellular
   Indole 3 acetaldehyde [cytosol] <=> Indole 3 acetaldehyde [extracellular space]

83. L-isoleucine transport via ABC system
   ATP [cytosol] + H2O [cytosol] + L-Isoleucine [extracellular space] => ADP [cytosol] + H+ [cytosol] + L-Isoleucine [cytosol] + Phosphate [cytosol]
   Genes: KONNABIK_00736 or (KONNABIK_00762 and KONNABIK_00763 and KONNABIK_00765)

84. Myo-Inositol transport (transport mechanism unknown - evidence from biolog data)
   Myo-Inositol [extracellular space] <=> Myo-Inositol [cytosol]

85. Inositol transport in via ABC transport
   ATP [cytosol] + H2O [cytosol] + Myo-Inositol [extracellular space] => ADP [cytosol] + H+ [cytosol] + Myo-Inositol [cytosol] + Phosphate [cytosol]
   Genes: KONNABIK_00743

86. Potassium transport via uniport (facilitated diffusion)
   Potassium [extracellular space] <=> Potassium [cytosol]
   Genes: KONNABIK_00603

87. Lactose transport via ABC system (import)
   ATP [cytosol] + H2O [cytosol] + Lactose [extracellular space] => ADP [cytosol] + H+ [cytosol] + Lactose [cytosol] + Phosphate [cytosol]
   Genes: KONNABIK_00666 or (KONNABIK_02475 and KONNABIK_02476 and KONNABIK_02478)

88. L-leucine transport via ABC system
   ATP [cytosol] + H2O [cytosol] + L-Leucine [extracellular space] => ADP [cytosol] + H+ [cytosol] + L-Leucine [cytosol] + Phosphate [cytosol]
   Genes: KONNABIK_00736 or (KONNABIK_00762 and KONNABIK_00763 and KONNABIK_00765)

89. L-leucine transport in via sodium symport
   L-Leucine [periplasm] + Sodium [periplasm] <=> L-Leucine [cytosol] + Sodium [cytosol]
   Genes: KONNABIK_01643

90. Tripeptide transport
   ATP [cytosol] + H2O [cytosol] + Lysine-glutamine-glycine tripeptide [extracellular space] => ADP [cytosol] + H+ [cytosol] + Lysine-glutamine-glycine tripeptide [cytosol] + Phosphate [cytosol]
   Genes: KONNABIK_01699

91. L lysine transport out via proton antiport reversible
   H+ [extracellular space] + L-Lysine [cytosol] => H+ [cytosol] + L-Lysine [extracellular space]
   Genes: KONNABIK_01362 or KONNABIK_01706 or KONNABIK_02491

92. MALTHPabc
   ATP [cytosol] + H2O [cytosol] + Maltoheptaose [extracellular space] => ADP [cytosol] + H+ [cytosol] + Maltoheptaose [cytosol] + Phosphate [cytosol]
   Genes: KONNABIK_00666 and KONNABIK_00667 and KONNABIK_02477

93. Maltohexaose transport via ABC system
   ATP [cytosol] + H2O [cytosol] + Maltohexaose [extracellular space] => ADP [cytosol] + H+ [cytosol] + Maltohexaose [cytosol] + Phosphate [cytosol]
   Genes: KONNABIK_00666 and KONNABIK_00667 and KONNABIK_00673

94. Maltotriose transport via ABC system, EC 3.6.3
   ATP [cytosol] + H2O [cytosol] + Maltotriose [extracellular space] => ADP [cytosol] + H+ [cytosol] + Maltotriose [cytosol] + Phosphate [cytosol]
   Genes: KONNABIK_00666 and KONNABIK_00667 and KONNABIK_00673

95. Maltose transport via ABC system, EC 3.6.3.19
   ATP [cytosol] + H2O [cytosol] + Maltose [extracellular space] => ADP [cytosol] + H+ [cytosol] + Maltose [cytosol] + Phosphate [cytosol]
   Genes: KONNABIK_00666 or KONNABIK_00667 or KONNABIK_00673 or (KONNABIK_00666 and KONNABIK_00667) or (KONNABIK_00666 and KONNABIK_02477) or (KONNABIK_00666 and KONNABIK_00667 and KONNABIK_02477)

96. Maltose transport via PEP:Pyr PTS
   Maltose [extracellular space] + Phosphoenolpyruvate [cytosol] => Maltose 6'-phosphate [cytosol] + Pyruvate [cytosol]
   Genes: (KONNABIK_01174 and KONNABIK_01415 and KONNABIK_01970) or (KONNABIK_01415 and KONNABIK_01512 and KONNABIK_02407)

97. MAN1P transport inout via proton symport
   H+ [extracellular space] + D-Mannose 1-phosphate [extracellular space] <=> H+ [cytosol] + D-Mannose 1-phosphate [cytosol]

98. D-mannose transport via PEP:Pyr PTS
   D-Mannose [extracellular space] + Phosphoenolpyruvate [cytosol] => D-Mannose 6-phosphate [cytosol] + Pyruvate [cytosol]
   Genes: KONNABIK_04158 or (KONNABIK_01415 and KONNABIK_01512) or (KONNABIK_01412 and KONNABIK_01968 and KONNABIK_04153) or (KONNABIK_01415 and KONNABIK_01968 and KONNABIK_01970)

99. L-Methionine S-oxide transport via ABC system
   ATP [cytosol] + H2O [cytosol] + L-Methionine Sulfoxide [extracellular space] => ADP [cytosol] + H+ [cytosol] + L-Methionine Sulfoxide [cytosol] + Phosphate [cytosol]
   Genes: KONNABIK_02069

100. L-Methionine R-oxide transport via ABC system
   ATP [cytosol] + H2O [cytosol] + L-methionine-R-sulfoxide [extracellular space] => ADP [cytosol] + H+ [cytosol] + L-methionine-R-sulfoxide [cytosol] + Phosphate [cytosol]
   Genes: KONNABIK_02069

101. L methionine R oxide transport via ABC system
   ATP [cytosol] + H2O [cytosol] + L methionine R oxide [extracellular space] => ADP [cytosol] + H+ [cytosol] + L methionine R oxide [cytosol] + Phosphate [cytosol]
   Genes: KONNABIK_02069 and KONNABIK_02070 and KONNABIK_02071

102. L methionine S oxide transport via ABC system
   ATP [cytosol] + H2O [cytosol] + L Methionine S oxide [extracellular space] => ADP [cytosol] + H+ [cytosol] + L Methionine S oxide [cytosol] + Phosphate [cytosol]
   Genes: KONNABIK_02069 and KONNABIK_02070 and KONNABIK_02071

103. L-methionine transport via ABC system
   ATP [cytosol] + H2O [cytosol] + L-Methionine [extracellular space] => ADP [cytosol] + H+ [cytosol] + L-Methionine [cytosol] + Phosphate [cytosol]
   Genes: KONNABIK_00736 or KONNABIK_01520 or KONNABIK_02896 or (KONNABIK_01520 and KONNABIK_02896) or (KONNABIK_02069 and KONNABIK_02896) or (KONNABIK_01520 and KONNABIK_02069 and KONNABIK_02896) or (KONNABIK_02069 and KONNABIK_02070 and KONNABIK_02071)

104. Magnesium transport in/out via permease (no H+)
   Magnesium [cytosol] <=> Magnesium [extracellular space]
   Genes: KONNABIK_02336

105. D-Mannitol 1-phosphate transport (transport mechanism unknown - evidence from biolog data)
   D-Mannitol 1-phosphate [extracellular space] <=> D-Mannitol 1-phosphate [cytosol]

106. Mannitol transport via PEP:Pyr PTS
   D-Mannitol [extracellular space] + Phosphoenolpyruvate [cytosol] => D-Mannitol 1-phosphate [cytosol] + Pyruvate [cytosol]
   Genes: KONNABIK_04158 or (KONNABIK_01240 and KONNABIK_01415) or (KONNABIK_01415 and KONNABIK_01970)

107. Manganese transport via ABC system, EC 3.6.3.35
   ATP [cytosol] + H2O [cytosol] + Manganese [extracellular space] => ADP [cytosol] + H+ [cytosol] + Manganese [cytosol] + Phosphate [cytosol]
   Genes: KONNABIK_03457 or (KONNABIK_02344 and KONNABIK_02345) or (KONNABIK_02344 and KONNABIK_02346)

108. NADH: quinone oxidoreductas, NQR-type
   4 H+ [cytosol] + Sodium [cytosol] + NADH [cytosol] + Ubiquinone-8 [cytosol] => 3 H+ [periplasm] + Sodium [periplasm] + NAD+ [cytosol] + Ubiquinol-8 [cytosol]
   Genes: KONNABIK_03658 and KONNABIK_03659 and KONNABIK_03660 and KONNABIK_03661 and KONNABIK_03662 and KONNABIK_03663

109. Nickel transport via ABC system, EC 3.6.3.24
   ATP [cytosol] + H2O [cytosol] + Nickel [extracellular space] => ADP [cytosol] + H+ [cytosol] + Nickel [cytosol] + Phosphate [cytosol]
   Genes: KONNABIK_00782 or KONNABIK_00988

110. Octadecanoate transport via proton symport
   H+ [periplasm] + Octadecanoate (n-C18:0) [periplasm] => H+ [cytosol] + Octadecanoate (n-C18:0) [cytosol]
   Genes: KONNABIK_00018

111. Octadecenoate transport via proton symport
   H+ [periplasm] + Octadecenoate (n-C18:1) [periplasm] => H+ [cytosol] + Octadecenoate (n-C18:1) [cytosol]
   Genes: KONNABIK_00018

112. OXAt_1
   Oxalate [extracellular space] <=> Oxalate [cytosol]

113. PACt2r
   H+ [extracellular space] + Phenylacetic acid [extracellular space] => H+ [cytosol] + Phenylacetic acid [cytosol]

114. PIMEtr
   Pimelate [extracellular space] => Pimelate [cytosol]

115. Phosphate transport in/out via three Na+ symporter
   3 Sodium [extracellular space] + Phosphate [extracellular space] => 3 Sodium [cytosol] + Phosphate [cytosol]
   Genes: KONNABIK_01254

116. Propanoyl phosphate transport (transport mechanism unknown - evidence from biolog data)
   Propanoyl phosphate [extracellular space] <=> Propanoyl phosphate [cytosol]

117. Tripeptide Opp3 transport
   ATP [cytosol] + H2O [cytosol] + Proline-histidine-glutamine tripeptide [extracellular space] => ADP [cytosol] + H+ [cytosol] + Phosphate [cytosol] + Proline-histidine-glutamine tripeptide [cytosol]
   Genes: KONNABIK_00212 and KONNABIK_00213

118. L-proline transport via ABC system
   ATP [cytosol] + H2O [cytosol] + L-Proline [extracellular space] => ADP [cytosol] + H+ [cytosol] + Phosphate [cytosol] + L-Proline [cytosol]
   Genes: KONNABIK_00736 or KONNABIK_01530

119. Putrescine transport via ABC system, EC 3.6.3.31
   ATP [cytosol] + H2O [cytosol] + Putrescine [extracellular space] => ADP [cytosol] + H+ [cytosol] + Phosphate [cytosol] + Putrescine [cytosol]
   Genes: KONNABIK_00743 or KONNABIK_01693 or (KONNABIK_01693 and KONNABIK_02154)

120. Agmatine/putrescine antiporter (periplasm)
   Agmatine [periplasm] + Putrescine [cytosol] <=> Agmatine [cytosol] + Putrescine [periplasm]
   Genes: KONNABIK_01491

121. Riboflavin transport in via proton symport
   H+ [extracellular space] + Riboflavin C17H20N4O6 [extracellular space] => H+ [cytosol] + Riboflavin C17H20N4O6 [cytosol]
   Genes: KONNABIK_01530

122. L-rhamnose transport (ATP-dependent)
   ATP [cytosol] + H2O [cytosol] + L-Rhamnose [extracellular space] => ADP [cytosol] + H+ [cytosol] + Phosphate [cytosol] + L-Rhamnose [cytosol]
   Genes: KONNABIK_01761 and KONNABIK_04254

123. Nicotinamide riboside transport into periplasm
   N Ribosylnicotinamide [extracellular space] => N Ribosylnicotinamide [periplasm]

124. Nicotinamide riboside transport
   N Ribosylnicotinamide [periplasm] => N Ribosylnicotinamide [cytosol]
   Genes: KONNABIK_03578

125. Salicin transport via PEP:Pyr PTS
   Phosphoenolpyruvate [cytosol] + Salicin [extracellular space] => Pyruvate [cytosol] + Salicin 6-phosphate [cytosol]
   Genes: KONNABIK_01415 or (KONNABIK_01415 and KONNABIK_01566 and KONNABIK_01970)

126. Tripeptide transport
   ATP [cytosol] + H2O [cytosol] + Serine-glutamine-glycine tripeptide [extracellular space] => ADP [cytosol] + H+ [cytosol] + Phosphate [cytosol] + Serine-glutamine-glycine tripeptide [cytosol]
   Genes: KONNABIK_01699 or (KONNABIK_00212 and KONNABIK_00213)

127. SKMt2
   H+ [extracellular space] + Shikimate [extracellular space] => H+ [cytosol] + Shikimate [cytosol]
   Genes: KONNABIK_02839

128. Sulfate transport in via proton symport
   H+ [extracellular space] + Sulfate [extracellular space] => H+ [cytosol] + Sulfate [cytosol]
   Genes: KONNABIK_00117

129. Spermidine transport via ABC system, EC 3.6.3.31
   ATP [cytosol] + H2O [cytosol] + Spermidine [extracellular space] => ADP [cytosol] + H+ [cytosol] + Phosphate [cytosol] + Spermidine [cytosol]
   Genes: KONNABIK_00743 or KONNABIK_01693 or (KONNABIK_01693 and KONNABIK_02154)

130. STFRNBt
   Staphyloferrin B [cytosol] => Staphyloferrin B [extracellular space]
   Genes: KONNABIK_02282

131. Sucrose ABC transporter (periplasm)
   ATP [cytosol] + H2O [cytosol] + Sucrose [periplasm] => ADP [cytosol] + H+ [cytosol] + Phosphate [cytosol] + Sucrose [cytosol]
   Genes: KONNABIK_02477

132. Sucrose transport via PEP:Pyr PTS
   Phosphoenolpyruvate [cytosol] + Sucrose [extracellular space] => Pyruvate [cytosol] + Sucrose 6-phosphate [cytosol]
   Genes: KONNABIK_01415 or KONNABIK_04158 or (KONNABIK_01415 and KONNABIK_01970) or (KONNABIK_01415 and KONNABIK_01970 and KONNABIK_03230)

133. Sulfate transport via ABC system, EC 3.6.3.25
   ATP [cytosol] + H2O [cytosol] + Sulfate [extracellular space] => ADP [cytosol] + H+ [cytosol] + Phosphate [cytosol] + Sulfate [cytosol]
   Genes: KONNABIK_01693 or KONNABIK_02155 or KONNABIK_03568 or (KONNABIK_02155 and KONNABIK_03568)

134. Sulfur diffusion
   Sulfur [extracellular space] <=> Sulfur [cytosol]
   Genes: none (spontaneous)

135. L-tartrate transport (transport mechanism unknown - evidence from biolog data)
   L-tartrate [extracellular space] <=> L-tartrate [cytosol]

136. Thymine transport inout via proton symport
   H+ [extracellular space] + Thymine [extracellular space] => H+ [cytosol] + Thymine [cytosol]

137. Trehalose  transport via ABC system
   ATP [cytosol] + H2O [cytosol] + Trehalose [extracellular space] => ADP [cytosol] + H+ [cytosol] + Phosphate [cytosol] + Trehalose [cytosol]
   Genes: KONNABIK_00666 and KONNABIK_00667 and KONNABIK_02477

138. Trehalose transport via PEP:Pyr PTS, EC 2.7.1.69
   Phosphoenolpyruvate [cytosol] + Trehalose [extracellular space] => Pyruvate [cytosol] + Alpha,alpha'-Trehalose 6-phosphate [cytosol]
   Genes: KONNABIK_01415 or KONNABIK_04158 or (KONNABIK_01415 and KONNABIK_01970)

139. Thiosulfate permease
   H+ [extracellular space] + Thiosulfate [extracellular space] => H+ [cytosol] + Thiosulfate [cytosol]
   Genes: KONNABIK_00618

140. Thiosulfate transport via ABC system, EC 3.6.3.25
   ATP [cytosol] + H2O [cytosol] + Thiosulfate [extracellular space] => ADP [cytosol] + H+ [cytosol] + Phosphate [cytosol] + Thiosulfate [cytosol]
   Genes: KONNABIK_02155 or KONNABIK_03568 or (KONNABIK_02155 and KONNABIK_03568)

141. Tetradecanoate transport via proton symport
   H+ [periplasm] + Tetradecanoate (n-C14:0) [periplasm] => H+ [cytosol] + Tetradecanoate (n-C14:0) [cytosol]
   Genes: KONNABIK_00017

142. L-valine transport via ABC system
   ATP [cytosol] + H2O [cytosol] + L-Valine [extracellular space] => ADP [cytosol] + H+ [cytosol] + Phosphate [cytosol] + L-Valine [cytosol]
   Genes: KONNABIK_00736 or (KONNABIK_00762 and KONNABIK_00763 and KONNABIK_00765)

143. Oligo-xylan ABC transport
   ATP [cytosol] + H2O [cytosol] + Xylan (4 backbone units, 1 glcur side chain) [extracellular space] => ADP [cytosol] + H+ [cytosol] + Phosphate [cytosol] + Xylan (4 backbone units, 1 glcur side chain) [cytosol]
   Genes: KONNABIK_01761 and KONNABIK_04254

144. Xylobiose ABC transport
   ATP [cytosol] + H2O [cytosol] + Xylobiose [extracellular space] => ADP [cytosol] + H+ [cytosol] + Phosphate [cytosol] + Xylobiose [cytosol]

145. D-xylose transport via ABC system
   ATP [cytosol] + H2O [cytosol] + D-Xylose [extracellular space] => ADP [cytosol] + H+ [cytosol] + Phosphate [cytosol] + D-Xylose [cytosol]
   Genes: (KONNABIK_01761 and KONNABIK_04254) or (KONNABIK_04098 and KONNABIK_04099)

146. Zinc transport via ABC system, EC 3.6.3.5
   ATP [cytosol] + H2O [cytosol] + Zinc [extracellular space] => ADP [cytosol] + H+ [cytosol] + Phosphate [cytosol] + Zinc [cytosol]
   Genes: KONNABIK_00846 and KONNABIK_03137

147. Facilitated diffusion
   Folate [extracellular space] => Folate [cytosol]
   Genes: KONNABIK_01530

148. Acetoin transport via ABC system
   R Acetoin [extracellular space] + ATP [cytosol] + H2O [cytosol] => R Acetoin [cytosol] + ADP [cytosol] + H+ [cytosol] + Phosphate [cytosol]
   Genes: KONNABIK_02216 or (KONNABIK_02215 and KONNABIK_02216)

149. Acetoin efflux  via ABC system
   R Acetoin [cytosol] + ATP [cytosol] + H2O [cytosol] => R Acetoin [extracellular space] + ADP [cytosol] + H+ [cytosol] + Phosphate [cytosol]
   Genes: KONNABIK_02215 and KONNABIK_02216

150. D-methionine transport via ABC system
   ATP [cytosol] + H2O [cytosol] + D-Methionine [extracellular space] => ADP [cytosol] + H+ [cytosol] + D-Methionine [cytosol] + Phosphate [cytosol]
   Genes: KONNABIK_02069 or (KONNABIK_01520 and KONNABIK_02896) or (KONNABIK_01522 and KONNABIK_02896) or (KONNABIK_02069 and KONNABIK_02070 and KONNABIK_02071)

151. Methionine antiporter
   H+ [extracellular space] + D-Methionine [cytosol] => H+ [cytosol] + D-Methionine [extracellular space]

152. Molybdate transport via ABC system, EC 3.6.3.29
   ATP [cytosol] + H2O [cytosol] + Molybdate [extracellular space] => ADP [cytosol] + H+ [cytosol] + Molybdate [cytosol] + Phosphate [cytosol]
   Genes: KONNABIK_03568 or (KONNABIK_02155 and KONNABIK_03568)

153. T06232b, EC 3.6.3.29
   ATP [cytosol] + H2O [cytosol] + Molybdate [cytosol] => ADP [cytosol] + H+ [cytosol] + Molybdate [extracellular space] + Phosphate [cytosol]

154. D-ribose transport via ABC system, EC 3.6.3.17
   ATP [cytosol] + H2O [cytosol] + D-Ribose [extracellular space] => ADP [cytosol] + H+ [cytosol] + Phosphate [cytosol] + D-Ribose [cytosol]
   Genes: KONNABIK_00666 or KONNABIK_01435 or KONNABIK_04098 or (KONNABIK_00666 and KONNABIK_02477) or (KONNABIK_03373 and KONNABIK_04098) or (KONNABIK_00666 and KONNABIK_00667 and KONNABIK_02477) or (KONNABIK_01434 and KONNABIK_03373 and KONNABIK_04098) or (KONNABIK_03373 and KONNABIK_03374 and KONNABIK_04098)

155. D ribose transport out via ABC system
   ATP [cytosol] + H2O [cytosol] + D-Ribose [cytosol] => ADP [cytosol] + H+ [cytosol] + Phosphate [cytosol] + D-Ribose [extracellular space]
   Genes: KONNABIK_03373 and KONNABIK_03374 and KONNABIK_04098

Genes: KONNABIK_00111, KONNABIK_00768, KONNABIK_00873, KONNABIK_03123, KONNABIK_04238, KONNABIK_04158, KONNABIK_01415, KONNABIK_01512, KONNABIK_01970, KONNABIK_02216, KONNABIK_02215, KONNABIK_01491, KONNABIK_01699, KONNABIK_00736, KONNABIK_00762, KONNABIK_00763, KONNABIK_00765, KONNABIK_01566, KONNABIK_00666, KONNABIK_00667, KONNABIK_02097, KONNABIK_00059, KONNABIK_00060, KONNABIK_01472, KONNABIK_00988, KONNABIK_01530, KONNABIK_02566, KONNABIK_01120, KONNABIK_01095, KONNABIK_00017, KONNABIK_01762, KONNABIK_01763, KONNABIK_01801, KONNABIK_02944, KONNABIK_03273, KONNABIK_01693, KONNABIK_01768, KONNABIK_02309, KONNABIK_02310, KONNABIK_01968, KONNABIK_04156, KONNABIK_04157, KONNABIK_01589, KONNABIK_02682, KONNABIK_02663, KONNABIK_02477, KONNABIK_03996, KONNABIK_02407, KONNABIK_02065, KONNABIK_02064, KONNABIK_02067, KONNABIK_00396, KONNABIK_02132, KONNABIK_02674, KONNABIK_00743, KONNABIK_02039, KONNABIK_02040, KONNABIK_02041, KONNABIK_02042, KONNABIK_00780, KONNABIK_01764, KONNABIK_00019, KONNABIK_00871, KONNABIK_00515, KONNABIK_00603, KONNABIK_02475, KONNABIK_02476, KONNABIK_02478, KONNABIK_01643, KONNABIK_01362, KONNABIK_01706, KONNABIK_02491, KONNABIK_00673, KONNABIK_01174, KONNABIK_01412, KONNABIK_04153, KONNABIK_02069, KONNABIK_01520, KONNABIK_02896, KONNABIK_01522, KONNABIK_02070, KONNABIK_02071, KONNABIK_02336, KONNABIK_01240, KONNABIK_03457, KONNABIK_02344, KONNABIK_02345, KONNABIK_02346, KONNABIK_03568, KONNABIK_02155, KONNABIK_03658, KONNABIK_03659, KONNABIK_03660, KONNABIK_03661, KONNABIK_03662, KONNABIK_03663, KONNABIK_00782, KONNABIK_00018, KONNABIK_01254, KONNABIK_00212, KONNABIK_00213, KONNABIK_02154, KONNABIK_01435, KONNABIK_04098, KONNABIK_03373, KONNABIK_01434, KONNABIK_03374, KONNABIK_01761, KONNABIK_04254, KONNABIK_03578, KONNABIK_02839, KONNABIK_00117, KONNABIK_02282, KONNABIK_03230, KONNABIK_00618, KONNABIK_04099, KONNABIK_00846, KONNABIK_03137

Subsystem: Transport